A KEGG organism pathway
Organism: Pecten maximus (king scallop) (Eukaryotes > Animals > other Protostomes > Mollusks)
Projected from a reference pathway through KEGG orthologs, so not all of it need apply to this organism.

Reaction sequence 1:
Step 1: Glycerone phosphate <=> D-Glyceraldehyde 3-phosphate. D-Glyceraldehyde 3-phosphate <=> Glycerone phosphate (R01015, EC 5.3.1.1). Catalysed by triosephosphate isomerase (TIM): 117345350.
Step 2: D-Glyceraldehyde 3-phosphate <=> 3-Phospho-D-glyceroyl phosphate. D-Glyceraldehyde 3-phosphate + Orthophosphate + NAD+ <=> 3-Phospho-D-glyceroyl phosphate + NADH + H+ (R01061, EC 1.2.1.12). Catalysed by glyceraldehyde 3-phosphate dehydrogenase (phosphorylating): 117344884.
Step 3: 3-Phospho-D-glyceroyl phosphate <=> 3-Phospho-D-glycerate. ATP + 3-Phospho-D-glycerate <=> ADP + 3-Phospho-D-glyceroyl phosphate (R01512, EC 2.7.2.3). Catalysed by phosphoglycerate kinase: 117329214.
Step 4: 3-Phospho-D-glycerate <=> 2-Phospho-D-glycerate. 2-Phospho-D-glycerate <=> 3-Phospho-D-glycerate (R01518, EC 5.4.2.11). Catalysed by 2,3-bisphosphoglycerate-dependent phosphoglycerate mutase: 117339228, 117345182.
Step 5: 2-Phospho-D-glycerate <=> Phosphoenolpyruvate. 2-Phospho-D-glycerate <=> Phosphoenolpyruvate + H2O (R00658, EC 4.2.1.11). Catalysed by enolase 1/2/3: 117344628; enolase 4: 117339081.
Step 6: Phosphoenolpyruvate => Pyruvate. ATP + Pyruvate <=> ADP + Phosphoenolpyruvate (R00200, EC 2.7.1.40). Catalysed by pyruvate kinase: 117315027.

Reaction sequence 2:
Step 1: D-Fructose 6-phosphate + D-Glyceraldehyde 3-phosphate <=> D-Erythrose 4-phosphate + D-Xylulose 5-phosphate (R01067, EC 2.2.1.1). Catalysed by transketolase: 117331897.
Step 2: D-Erythrose 4-phosphate + D-Fructose 6-phosphate <=> Sedoheptulose 7-phosphate + D-Glyceraldehyde 3-phosphate. Sedoheptulose 7-phosphate + D-Glyceraldehyde 3-phosphate <=> D-Erythrose 4-phosphate + D-Fructose 6-phosphate (R08575, EC 2.2.1.2). Catalysed by transaldolase: 117327337.
Step 3: Sedoheptulose 7-phosphate + D-Glyceraldehyde 3-phosphate <=> D-Ribose 5-phosphate + D-Xylulose 5-phosphate (R01641, EC 2.2.1.1). Catalysed by transketolase: 117331897.
Step 4: D-Xylulose 5-phosphate <=> D-Ribulose 5-phosphate. D-Ribulose 5-phosphate <=> D-Xylulose 5-phosphate (R01529, EC 5.1.3.1). Catalysed by ribulose-phosphate 3-epimerase: 117321537.
Step 5: D-Ribulose 5-phosphate <=> D-Ribose 5-phosphate. D-Ribose 5-phosphate <=> D-Ribulose 5-phosphate (R01056, EC 5.3.1.6). Catalysed by ribose 5-phosphate isomerase A: 117340184.

Reaction sequence 3:
Step 1: Oxaloacetate + Acetyl-CoA => Citrate. Citrate + CoA <=> Acetyl-CoA + H2O + Oxaloacetate (R00351, EC 2.3.3.1). Catalysed by citrate synthase: 117343796.
Step 2: Citrate => Isocitrate. Citrate <=> cis-Aconitate + H2O (R01325, EC 4.2.1.3). Catalysed by aconitate hydratase: 117315377, 117321405, 117339275. Then: Isocitrate <=> cis-Aconitate + H2O (R01900, EC 4.2.1.3). Catalysed by aconitate hydratase: 117315377, 117321405, 117339275. Alternatively: Citrate <=> Isocitrate (R01324, EC 4.2.1.3). Catalysed by aconitate hydratase: 117315377, 117321405, 117339275.
Step 3: Isocitrate => 2-Oxoglutarate. Isocitrate + NADP+ <=> Oxalosuccinate + NADPH + H+ (R01899, EC 1.1.1.42). Catalysed by isocitrate dehydrogenase: 117316070, 117335833. Then: Oxalosuccinate <=> 2-Oxoglutarate + CO2 (R00268, EC 1.1.1.42). Catalysed by isocitrate dehydrogenase: 117316070, 117335833. Alternatively: Isocitrate + NADP+ <=> 2-Oxoglutarate + CO2 + NADPH + H+ (R00267, EC 1.1.1.42). Catalysed by isocitrate dehydrogenase: 117316070, 117335833. Alternatively: Isocitrate + NAD+ <=> 2-Oxoglutarate + CO2 + NADH + H+ (R00709, EC 1.1.1.41). Catalysed by isocitrate dehydrogenase (NAD+): 117330373, 117334691, 117344481.

Reaction sequence 4:
Step 1: 3-Phospho-D-glycerate <=> 3-Phosphonooxypyruvate. 3-Phospho-D-glycerate + NAD+ <=> 3-Phosphonooxypyruvate + NADH + H+ (R01513, EC 1.1.1.95). Catalysed by D-3-phosphoglycerate dehydrogenase / 2-oxoglutarate reductase: 117344296.
Step 2: 3-Phosphonooxypyruvate <=> O-Phospho-L-serine. O-Phospho-L-serine + 2-Oxoglutarate <=> 3-Phosphonooxypyruvate + L-Glutamate (R04173, EC 2.6.1.52). Catalysed by phosphoserine aminotransferase: 117315640.
Step 3: O-Phospho-L-serine => L-Serine. O-Phospho-L-serine + H2O <=> L-Serine + Orthophosphate (R00582, EC 3.1.3.3). Catalysed by phosphoserine phosphatase: 117331913.

Reaction sequence 5:
Step 1: L-Glutamate => L-Glutamyl 5-phosphate. ATP + L-Glutamate <=> ADP + L-Glutamyl 5-phosphate (R00239, EC 2.7.2.11). Catalysed by delta-1-pyrroline-5-carboxylate synthetase: 117339739.
Step 2: L-Glutamyl 5-phosphate => L-Glutamate 5-semialdehyde. L-Glutamate 5-semialdehyde + Orthophosphate + NADP+ <=> L-Glutamyl 5-phosphate + NADPH + H+ (R03313, EC 1.2.1.41). Catalysed by delta-1-pyrroline-5-carboxylate synthetase: 117339739.
Step 3: L-Glutamate 5-semialdehyde => (S)-1-Pyrroline-5-carboxylate. L-Glutamate 5-semialdehyde <=> (S)-1-Pyrroline-5-carboxylate + H2O (R03314). Non-enzymatic.
Step 4: (S)-1-Pyrroline-5-carboxylate => L-Proline. L-Proline + NADP+ <=> (S)-1-Pyrroline-5-carboxylate + NADPH + H+ (R01251, EC 1.5.1.2). Catalysed by pyrroline-5-carboxylate reductase: 117316847.

Reaction sequence 6:
Step 1: L-Serine + L-Homocysteine => L-Cystathionine. L-Serine + L-Homocysteine <=> L-Cystathionine + H2O (R01290, EC 4.2.1.22). Catalysed by cystathionine beta-synthase: 117340170.
Step 2: L-Cystathionine => L-Cysteine. L-Cystathionine + H2O <=> L-Cysteine + Ammonia + 2-Oxobutanoate (R01001, EC 4.4.1.1). Catalysed by cystathionine gamma-lyase: 117320412, 117325050.

Reaction sequence 7 (genes listed for only part of it):
Step 1: Ammonia => Carbamoyl phosphate. Reaction R00149. No gene is listed for this step.
Step 2: Carbamoyl phosphate + L-Ornithine => L-Citrulline. Reaction R01398. No gene is listed for this step.
Step 3: L-Citrulline + L-Aspartate => N-(L-Arginino)succinate. ATP + L-Citrulline + L-Aspartate <=> AMP + Diphosphate + N-(L-Arginino)succinate (R01954, EC 6.3.4.5). Catalysed by argininosuccinate synthase: 117321787.
Step 4: N-(L-Arginino)succinate => L-Arginine + Fumarate. N-(L-Arginino)succinate <=> Fumarate + L-Arginine (R01086, EC 4.3.2.1). Catalysed by argininosuccinate lyase: 117332933.
Step 5: L-Arginine => L-Ornithine + Urea. L-Arginine + H2O <=> L-Ornithine + Urea (R00551, EC 3.5.3.1). Catalysed by arginase: 117323977.

Further reactions:
  3-Methyl-2-oxobutanoic acid <=> L-Valine. L-Valine + 2-Oxoglutarate <=> 3-Methyl-2-oxobutanoic acid + L-Glutamate (R01214, EC 2.6.1.42). Catalysed by branched-chain amino acid aminotransferase: 117336128, 117336457.
  (S)-3-Methyl-2-oxopentanoic acid <=> L-Isoleucine. L-Isoleucine + 2-Oxoglutarate <=> (S)-3-Methyl-2-oxopentanoic acid + L-Glutamate (R02199, EC 2.6.1.42). Catalysed by branched-chain amino acid aminotransferase: 117336128, 117336457.
  meso-2,6-Diaminoheptanedioate => L-Lysine. meso-2,6-Diaminoheptanedioate <=> L-Lysine + CO2 (R00451, EC 4.1.1.20). Catalysed by diaminopimelate decarboxylase: 117323091.
  L-Homocysteine => L-Methionine. 5-Methyltetrahydrofolate + L-Homocysteine <=> Tetrahydrofolate + L-Methionine (R00946, EC 2.1.1.13). Catalysed by 5-methyltetrahydrofolate--homocysteine methyltransferase: 117323266.
  L-Threonine => 2-Oxobutanoate. L-Threonine <=> 2-Oxobutanoate + Ammonia (R00996, EC 4.3.1.19). Catalysed by threonine dehydratase: 117324987; L-serine/L-threonine ammonia-lyase: 117320528, 117332766, 117332767.
  N-Acetylornithine => L-Ornithine. N-Acetylornithine + H2O <=> Acetate + L-Ornithine (R00669, EC 3.5.1.14). Catalysed by aminoacylase: 117330611.
  D-Fructose 6-phosphate <=> D-Fructose 1,6-bisphosphate. ATP + D-Fructose 6-phosphate <=> ADP + D-Fructose 1,6-bisphosphate (R00756, EC 2.7.1.11). Catalysed by 6-phosphofructokinase 1: 117316133.
  D-Fructose 1,6-bisphosphate <=> D-Glyceraldehyde 3-phosphate. D-Fructose 1,6-bisphosphate <=> Glycerone phosphate + D-Glyceraldehyde 3-phosphate (R01068, EC 4.1.2.13). Catalysed by fructose-bisphosphate aldolase, class I: 117332645, 117332901, 117333687.
  Phenylpyruvate => L-Phenylalanine. L-Phenylalanine + 2-Oxoglutarate <=> Phenylpyruvate + L-Glutamate (R00694, EC 2.6.1.1). Catalysed by aspartate aminotransferase, cytoplasmic: 117319112, 117339802; aspartate aminotransferase, mitochondrial: 117337198.
  3-(4-Hydroxyphenyl)pyruvate => L-Tyrosine. L-Tyrosine + 2-Oxoglutarate <=> 3-(4-Hydroxyphenyl)pyruvate + L-Glutamate (R00734, EC 2.6.1.1). Catalysed by aspartate aminotransferase, cytoplasmic: 117319112, 117339802; aspartate aminotransferase, mitochondrial: 117337198.
  O-Acetyl-L-serine + Hydrogen sulfide => L-Cysteine. O-Acetyl-L-serine + Hydrogen sulfide <=> L-Cysteine + Acetate (R00897, EC 2.5.1.47). Catalysed by cysteine synthase: 117323779.
  D-Ribose 5-phosphate => 5-Phospho-alpha-D-ribose 1-diphosphate. ATP + D-Ribose 5-phosphate <=> AMP + 5-Phospho-alpha-D-ribose 1-diphosphate (R01049, EC 2.7.6.1). Catalysed by ribose-phosphate pyrophosphokinase: 117329914.
  Pyruvate => Oxaloacetate. ATP + Pyruvate + HCO3- <=> ADP + Orthophosphate + Oxaloacetate (R00344, EC 6.4.1.1). Catalysed by pyruvate carboxylase: 117323649.
  L-Aspartate <=> Oxaloacetate. L-Aspartate + 2-Oxoglutarate <=> Oxaloacetate + L-Glutamate (R00355, EC 2.6.1.1). Catalysed by aspartate aminotransferase, cytoplasmic: 117319112, 117339802; aspartate aminotransferase, mitochondrial: 117337198.
  L-Aspartate => L-Asparagine. ATP + L-Aspartate + L-Glutamine + H2O <=> AMP + Diphosphate + L-Asparagine + L-Glutamate (R00578, EC 6.3.5.4). Catalysed by asparagine synthase (glutamine-hydrolysing): 117333905, 117343481.
  L-Glutamate => L-Glutamine. ATP + L-Glutamate + Ammonia <=> ADP + Orthophosphate + L-Glutamine (R00253, EC 6.3.1.2). Catalysed by glutamine synthetase: 117318113, 117318124, 117341677.
  L-Threonine <=> Glycine. L-Threonine <=> Glycine + Acetaldehyde (R00751, EC 4.1.2.48). Catalysed by threonine aldolase: 117335149.
  L-Serine => Pyruvate. L-Serine <=> Pyruvate + Ammonia (R00220, EC 4.3.1.17, 4.3.1.19). Catalysed by threonine dehydratase: 117324987; L-serine/L-threonine ammonia-lyase: 117320528, 117332766, 117332767.
  2-Oxoglutarate <=> L-Glutamate. L-Alanine + 2-Oxoglutarate <=> Pyruvate + L-Glutamate (R00258, EC 2.6.1.2). Catalysed by alanine transaminase: 117331636, 117338357.
  (S)-1-Pyrroline-5-carboxylate => L-Proline. L-Proline + NAD+ <=> (S)-1-Pyrroline-5-carboxylate + NADH + H+ (R01248, EC 1.5.1.2). Catalysed by pyrroline-5-carboxylate reductase: 117316847.
  O-Phospho-L-serine => L-Cysteine. O-Phospho-L-serine + Hydrogen sulfide <=> L-Cysteine + Orthophosphate (R07274, EC 2.5.1.47). Catalysed by cysteine synthase: 117323779.
  L-Leucine <=> 4-Methyl-2-oxopentanoate. L-Leucine + 2-Oxoglutarate <=> 4-Methyl-2-oxopentanoate + L-Glutamate (R01090, EC 2.6.1.42). Catalysed by branched-chain amino acid aminotransferase: 117336128, 117336457.

Other genes on the map:
  117327627: glutamate synthase (NADH) [K00264; EC 1.4.1.14]

Name of this pathway: Biosynthesis of amino acids - Pecten maximus (king scallop)
KEGG pathway pmax01230
Class: Pathway map

This map presents a modular architecture of the biosynthesis pathways of twenty amino acids, which may be viewed as consisting of the core part and its extensions. The core part is the KEGG module for conversion of three-carbon compounds from glyceraldehyde-3P to pyruvate, together with the pathways around serine and glycine. This KEGG module is the most conserved one in the KEGG MODULE database and is found in almost all the completely sequenced genomes. The extensions are the pathways containing the reaction modules RM001, RM033, RM032, and RM002 for biosynthesis of branched-chain amino acids (left) and basic amino acids (bottom), and the pathways for biosynthesis of histidine and aromatic amino acids (top right). It is interesting to note that the so-called essential amino acids that cannot be synthesized in human and other organisms generally appear in these extensions. Furthermore, the bottom extension of basic amino acids appears to be most divergent containing multiple pathways for lysine biosynthesis and multiple gene sets for arginine biosynthesis.

Modules complete in this genome:
  Serine biosynthesis, glycerate-3P => serine (M00020)
  Cysteine biosynthesis, homocysteine + serine => cysteine (M00338)
  Citrate cycle, first carbon oxidation, oxaloacetate => 2-oxoglutarate (M00010)
  Glycolysis, core module involving three-carbon compounds (M00002)
  PRPP biosynthesis, ribose-5P => PRPP (M00005)
  Pentose phosphate pathway, non-oxidative phase, fructose-6P => ribose-5P (M00007)
  Proline biosynthesis, glutamate => proline (M00015)
